A KEGG organism pathway
Organism: Brachypodium distachyon (stiff brome) (Eukaryotes > Plants > Monocots > Grass family) (part 4 of 13)
Projected from a reference pathway through KEGG orthologs, so not all of it need apply to this organism.

Reaction sequence 27 (genes listed for only part of it)
2. 4-Phospho-L-aspartate <=> L-Aspartate 4-semialdehyde. Reaction R02291 (100826805), as in step 2 of reaction sequence 24.
3. L-Aspartate 4-semialdehyde <=> L-Homoserine. L-Homoserine + NAD+ <=> L-Aspartate 4-semialdehyde + NADH + H+ (R01773, EC 1.1.1.3). Catalysed by bifunctional aspartokinase / homoserine dehydrogenase 1: 100835243, 100835465. Alternatively: L-Homoserine + NADP+ <=> L-Aspartate 4-semialdehyde + NADPH + H+ (R01775, EC 1.1.1.3). Catalysed by bifunctional aspartokinase / homoserine dehydrogenase 1: 100835243, 100835465.
4. L-Homoserine <=> O-Succinyl-L-homoserine. Reaction R01777. No gene is listed for this step.
5. O-Succinyl-L-homoserine <=> L-Cystathionine. Reaction R03260. No gene is listed for this step.
6. From the product of step 3: L-Homoserine <=> O-Phospho-L-homoserine. ATP + L-Homoserine <=> ADP + O-Phospho-L-homoserine (R01771, EC 2.7.1.39). Catalysed by homoserine kinase: 100833277.
7. O-Phospho-L-homoserine <=> L-Cystathionine. O-Phospho-L-homoserine + L-Cysteine <=> L-Cystathionine + Orthophosphate (R13363, EC 2.5.1.160). Catalysed by plant cystathionine gamma-synthase: 100837599, 100842309.
8. L-Cystathionine <=> L-Homocysteine. L-Cystathionine + H2O <=> L-Homocysteine + Ammonia + Pyruvate (R01286, EC 4.4.1.13). Catalysed by cysteine-S-conjugate beta-lyase: 100836410.
9. L-Homocysteine <=> L-Methionine. 5-Methyltetrahydropteroyltri-L-glutamate + L-Homocysteine <=> Tetrahydropteroyltri-L-glutamate + L-Methionine (R04405, EC 2.1.1.14). Catalysed by 5-methyltetrahydropteroyltriglutamate--homocysteine methyltransferase: 100824461, 100837608, 104583973.

Reaction sequence 28
1. Geranylgeranyl diphosphate <=> ent-Copalyl diphosphate (R02068, EC 5.5.1.13). Catalysed by ent-copalyl diphosphate synthase: 100825198.
2. ent-Copalyl diphosphate <=> ent-Kaurene. ent-Copalyl diphosphate <=> ent-Kaurene + Diphosphate (R05092, EC 4.2.3.19). Catalysed by ent-kaurene synthase: 100827748, 100828967, 100829880.
3. ent-Kaurene <=> Kaur-16-en-18-ol. ent-Kaurene + [Reduced NADPH---hemoprotein reductase] + Oxygen <=> Kaur-16-en-18-ol + [Oxidized NADPH---hemoprotein reductase] + H2O (R06291, EC 1.14.14.86). Catalysed by ent-kaurene oxidase: 100826923, 100828145, 100834998.
4. Kaur-16-en-18-ol <=> Kaur-16-en-18-al. Kaur-16-en-18-ol + [Reduced NADPH---hemoprotein reductase] + Oxygen <=> Kaur-16-en-18-al + [Oxidized NADPH---hemoprotein reductase] + 2 H2O (R06292, EC 1.14.14.86). Catalysed by ent-kaurene oxidase: 100826923, 100828145, 100834998.
5. Kaur-16-en-18-al <=> Kaur-16-en-18-oic acid. Kaur-16-en-18-al + [Reduced NADPH---hemoprotein reductase] + Oxygen <=> Kaur-16-en-18-oic acid + [Oxidized NADPH---hemoprotein reductase] + H2O (R06293, EC 1.14.14.86). Catalysed by ent-kaurene oxidase: 100826923, 100828145, 100834998.
6. Kaur-16-en-18-oic acid <=> ent-7alpha-Hydroxykaur-16-en-19-oic acid. Kaur-16-en-18-oic acid + [Reduced NADPH---hemoprotein reductase] + Oxygen <=> ent-7alpha-Hydroxykaur-16-en-19-oic acid + [Oxidized NADPH---hemoprotein reductase] + H2O (R06294, EC 1.14.14.107). Catalysed by ent-kaurenoic acid monooxygenase: 100829065, 100834068, 100840895.
7. ent-7alpha-Hydroxykaur-16-en-19-oic acid <=> Gibberellin A12 aldehyde. ent-7alpha-Hydroxykaur-16-en-19-oic acid + [Reduced NADPH---hemoprotein reductase] + Oxygen <=> Gibberellin A12 aldehyde + [Oxidized NADPH---hemoprotein reductase] + 2 H2O (R06295, EC 1.14.14.107). Catalysed by ent-kaurenoic acid monooxygenase: 100829065, 100834068, 100840895.
8. Gibberellin A12 aldehyde <=> Gibberellin A12. Gibberellin A12 aldehyde + [Reduced NADPH---hemoprotein reductase] + Oxygen <=> Gibberellin A12 + [Oxidized NADPH---hemoprotein reductase] + H2O (R06297, EC 1.14.14.107). Catalysed by ent-kaurenoic acid monooxygenase: 100829065, 100834068, 100840895.

Reaction sequence 29
1. Gibberellin A12 <=> Gibberellin A15 open lactone. Gibberellin A12 + 2-Oxoglutarate + Oxygen <=> Gibberellin A15 open lactone + Succinate + CO2 (R06322, EC 1.14.11.12). Catalysed by gibberellin-44 dioxygenase: 100821878, 100823873, 100830094, 100837430.
2. Gibberellin A15 open lactone <=> Gibberellin A24. Gibberellin A15 open lactone + 2-Oxoglutarate + Oxygen <=> Gibberellin A24 + Succinate + CO2 + H2O (R06323, EC 1.14.11.12). Catalysed by gibberellin-44 dioxygenase: 100821878, 100823873, 100830094, 100837430.
3. Gibberellin A24 <=> Gibberellin A9. Gibberellin A24 <=> Gibberellin A9 + CO2 (R06326, EC 1.14.11.12). Catalysed by gibberellin-44 dioxygenase: 100821878, 100823873, 100830094, 100837430.
4. Gibberellin A9 <=> Gibberellin A4. Gibberellin A9 + 2-Oxoglutarate + Oxygen <=> Gibberellin A4 + Succinate + CO2 (R06336, EC 1.14.11.15). Catalysed by gibberellin 3beta-dioxygenase: 100826477, 100835718.
5. New starting compound: Gibberellin A53 <=> Gibberellin A44 diacid. Gibberellin A53 + 2-Oxoglutarate + Oxygen <=> Gibberellin A44 diacid + Succinate + CO2 (R05097, EC 1.14.11.12). Catalysed by gibberellin-44 dioxygenase: 100821878, 100823873, 100830094, 100837430.
6. Gibberellin A44 diacid <=> Gibberellin A19. Gibberellin A44 diacid + 2-Oxoglutarate + Oxygen <=> Gibberellin A19 + Succinate + CO2 + H2O (R03806, EC 1.14.11.12). Catalysed by gibberellin-44 dioxygenase: 100821878, 100823873, 100830094, 100837430.
7. Gibberellin A19 <=> Gibberellin A20. Gibberellin A19 + 2 2-Oxoglutarate + 2 Oxygen <=> Gibberellin A20 + 3 CO2 + 2 Succinate + H2O (R03807, EC 1.14.11.12). Catalysed by gibberellin-44 dioxygenase: 100821878, 100823873, 100830094, 100837430.
8. Gibberellin A20 <=> Gibberellin A1. Gibberellin A20 + 2-Oxoglutarate + Oxygen <=> Gibberellin A1 + Succinate + CO2 (R03009, EC 1.14.11.15). Catalysed by gibberellin 3beta-dioxygenase: 100826477, 100835718.

Reaction sequence 30
1. Phosphoenolpyruvate + D-Erythrose 4-phosphate <=> 2-Dehydro-3-deoxy-D-arabino-heptonate 7-phosphate. Phosphoenolpyruvate + D-Erythrose 4-phosphate + H2O <=> 2-Dehydro-3-deoxy-D-arabino-heptonate 7-phosphate + Orthophosphate (R01826, EC 2.5.1.54). Catalysed by 3-deoxy-7-phosphoheptulonate synthase: 100821423, 100823133, 100824118, 100826259.
2. 2-Dehydro-3-deoxy-D-arabino-heptonate 7-phosphate <=> 3-Dehydroquinate. 2-Dehydro-3-deoxy-D-arabino-heptonate 7-phosphate <=> 3-Dehydroquinate + Orthophosphate (R03083, EC 4.2.3.4). Catalysed by 3-dehydroquinate synthase: 100834447, 100834750.
3. 3-Dehydroquinate <=> 3-Dehydroshikimate. 3-Dehydroquinate <=> 3-Dehydroshikimate + H2O (R03084, EC 4.2.1.10). Catalysed by 3-dehydroquinate dehydratase / shikimate dehydrogenase: 100830448, 100842743.
4. 3-Dehydroshikimate <=> Shikimate. Shikimate + NADP+ <=> 3-Dehydroshikimate + NADPH + H+ (R02413, EC 1.1.1.25). Catalysed by 3-dehydroquinate dehydratase / shikimate dehydrogenase: 100830448, 100842743.
5. Shikimate <=> Shikimate 3-phosphate. ATP + Shikimate <=> ADP + Shikimate 3-phosphate (R02412, EC 2.7.1.71). Catalysed by shikimate kinase: 100831349, 100836535, 100846674.
6. Shikimate 3-phosphate <=> 5-O-(1-Carboxyvinyl)-3-phosphoshikimate. Phosphoenolpyruvate + Shikimate 3-phosphate <=> Orthophosphate + 5-O-(1-Carboxyvinyl)-3-phosphoshikimate (R03460, EC 2.5.1.19). Catalysed by 3-phosphoshikimate 1-carboxyvinyltransferase: 100837810.
7. 5-O-(1-Carboxyvinyl)-3-phosphoshikimate <=> Chorismate. 5-O-(1-Carboxyvinyl)-3-phosphoshikimate <=> Chorismate + Orthophosphate (R01714, EC 4.2.3.5). Catalysed by chorismate synthase: 100832184.

Reaction sequence 31
1. Acetyl-CoA <=> Acetoacetyl-CoA. Reaction R00238 (100822502, 100836749, 100824103, 100834503), as in step 28 of reaction sequence 2.
2. Acetoacetyl-CoA + Acetyl-CoA <=> (S)-3-Hydroxy-3-methylglutaryl-CoA. (S)-3-Hydroxy-3-methylglutaryl-CoA + CoA <=> Acetyl-CoA + H2O + Acetoacetyl-CoA (R01978, EC 2.3.3.10). Catalysed by hydroxymethylglutaryl-CoA synthase: 100833811, 100846544.
3. (S)-3-Hydroxy-3-methylglutaryl-CoA <=> (R)-Mevalonate. (R)-Mevalonate + CoA + 2 NADP+ <=> (S)-3-Hydroxy-3-methylglutaryl-CoA + 2 NADPH + 2 H+ (R02082, EC 1.1.1.34). Catalysed by hydroxymethylglutaryl-CoA reductase (NADPH): 100828238, 100832962, 100840327.
4. (R)-Mevalonate <=> (R)-5-Phosphomevalonate. ATP + (R)-Mevalonate <=> ADP + (R)-5-Phosphomevalonate (R02245, EC 2.7.1.36). Catalysed by mevalonate kinase: 100846299.
5. (R)-5-Phosphomevalonate <=> (R)-5-Diphosphomevalonate. ATP + (R)-5-Phosphomevalonate <=> ADP + (R)-5-Diphosphomevalonate (R03245, EC 2.7.4.2). Catalysed by phosphomevalonate kinase: 100834541.
6. (R)-5-Diphosphomevalonate <=> Isopentenyl diphosphate. ATP + (R)-5-Diphosphomevalonate <=> ADP + Orthophosphate + Isopentenyl diphosphate + CO2 (R01121, EC 4.1.1.33). Catalysed by diphosphomevalonate decarboxylase: 100830501.
7. Isopentenyl diphosphate <=> Dimethylallyl diphosphate. Reaction R01123 (100828970, 100834794), as in step 8 of reaction sequence 22.

Reaction sequence 32
1. Chorismate <=> Anthranilate. Chorismate + Ammonia <=> Anthranilate + Pyruvate + H2O (R00985, EC 4.1.3.27). Catalysed by anthranilate synthase component I: 100821241, 100832810; anthranilate synthase component II: 100825988. Alternatively: Chorismate + L-Glutamine <=> Anthranilate + Pyruvate + L-Glutamate (R00986, EC 4.1.3.27). Catalysed by anthranilate synthase component I: 100821241, 100832810; anthranilate synthase component II: 100825988.
2. Anthranilate <=> N-(5-Phospho-D-ribosyl)anthranilate. N-(5-Phospho-D-ribosyl)anthranilate + Diphosphate <=> Anthranilate + 5-Phospho-alpha-D-ribose 1-diphosphate (R01073, EC 2.4.2.18). Catalysed by anthranilate phosphoribosyltransferase: 100834744.
3. N-(5-Phospho-D-ribosyl)anthranilate <=> 1-(2-Carboxyphenylamino)-1-deoxy-D-ribulose 5-phosphate (R03509, EC 5.3.1.24). Catalysed by phosphoribosylanthranilate isomerase: 100840977.
4. 1-(2-Carboxyphenylamino)-1-deoxy-D-ribulose 5-phosphate <=> Indoleglycerol phosphate. 1-(2-Carboxyphenylamino)-1-deoxy-D-ribulose 5-phosphate <=> Indoleglycerol phosphate + CO2 + H2O (R03508, EC 4.1.1.48). Catalysed by indole-3-glycerol phosphate synthase: 100831910, 100839441, 100842503.
5. Indoleglycerol phosphate <=> L-Tryptophan. L-Serine + Indoleglycerol phosphate <=> L-Tryptophan + D-Glyceraldehyde 3-phosphate + H2O (R02722, EC 4.2.1.20). Catalysed by tryptophan synthase alpha chain: 100832579, 100838412; tryptophan synthase beta chain: 100828003; tryptophan synthase beta chain: 100844752.

Reaction sequence 33
1. L-Glutamate <=> N-Acetyl-L-glutamate. Acetyl-CoA + L-Glutamate <=> CoA + N-Acetyl-L-glutamate (R00259, EC 2.3.1.1). Catalysed by glutamate N-acetyltransferase / amino-acid N-acetyltransferase: 100822892; amino-acid N-acetyltransferase: 100828645.
2. N-Acetyl-L-glutamate <=> N-Acetyl-L-glutamate 5-phosphate. ATP + N-Acetyl-L-glutamate <=> ADP + N-Acetyl-L-glutamate 5-phosphate (R02649, EC 2.7.2.8). Catalysed by acetylglutamate kinase: 100822857, 100834272.
3. N-Acetyl-L-glutamate 5-phosphate <=> N-Acetyl-L-glutamate 5-semialdehyde. N-Acetyl-L-glutamate 5-semialdehyde + Orthophosphate + NADP+ <=> N-Acetyl-L-glutamate 5-phosphate + NADPH + H+ (R03443, EC 1.2.1.38). Catalysed by N-acetyl-gamma-glutamyl-phosphate reductase: 100827960.
4. N-Acetyl-L-glutamate 5-semialdehyde <=> N-Acetylornithine. N-Acetylornithine + 2-Oxoglutarate <=> N-Acetyl-L-glutamate 5-semialdehyde + L-Glutamate (R02283, EC 2.6.1.11). Catalysed by acetylornithine aminotransferase: 100838290.
5. N-Acetylornithine <=> L-Ornithine. N-Acetylornithine + H2O <=> Acetate + L-Ornithine (R00669, EC 3.5.1.14, 3.5.1.16). Catalysed by acetylornithine deacetylase: 100831737; aminoacylase: 100826836, 100839108. Alternatively: N-Acetylornithine + L-Glutamate <=> L-Ornithine + N-Acetyl-L-glutamate (R02282, EC 2.3.1.35). Catalysed by glutamate N-acetyltransferase / amino-acid N-acetyltransferase: 100822892.

Reaction sequence 34
1. Uracil <=> 5,6-Dihydrouracil. 5,6-Dihydrouracil + NADP+ <=> Uracil + NADPH + H+ (R00978, EC 1.3.1.2). Catalysed by dihydropyrimidine dehydrogenase (NADP+): 100844077.
2. 5,6-Dihydrouracil <=> 3-Ureidopropionate. 5,6-Dihydrouracil + H2O <=> 3-Ureidopropionate (R02269, EC 3.5.2.2). Catalysed by dihydropyrimidinase: 100846794.
3. 3-Ureidopropionate <=> beta-Alanine. 3-Ureidopropionate + H2O <=> beta-Alanine + CO2 + Ammonia (R00905, EC 3.5.1.6). Catalysed by beta-ureidopropionase: 100822932.
4. New starting compound: Thymine <=> (R)-5,6-Dihydrothymine. (R)-5,6-Dihydrothymine + NADP+ <=> Thymine + NADPH + H+ (R01415, EC 1.3.1.2). Catalysed by dihydropyrimidine dehydrogenase (NADP+): 100844077.
5. (R)-5,6-Dihydrothymine <=> (R)-3-Ureidoisobutyrate. (R)-5,6-Dihydrothymine + H2O <=> (R)-3-Ureidoisobutyrate (R03055, EC 3.5.2.2). Catalysed by dihydropyrimidinase: 100846794.
6. (R)-3-Ureidoisobutyrate <=> (R)-3-Amino-2-methylpropanoate. (R)-3-Ureidoisobutyrate + H2O <=> (R)-3-Amino-2-methylpropanoate + CO2 + Ammonia (R04666, EC 3.5.1.6). Catalysed by beta-ureidopropionase: 100822932.

Reaction sequence 35
1. Acetyl-CoA + Oxaloacetate <=> Citrate. Reaction R00351 (100821411, 100838601), as in step 1 of reaction sequence 7.
2. Citrate <=> cis-Aconitate. Reaction R01325 (100838918, 100842898), as in step 2 of reaction sequence 7.
3. cis-Aconitate <=> Isocitrate. Reaction R01900 (100838918, 100842898), as in step 2 of reaction sequence 7.
4. Isocitrate <=> Glyoxylate. Isocitrate <=> Succinate + Glyoxylate (R00479, EC 4.1.3.1). Catalysed by isocitrate/methylisocitrate lyase: 100841104.
5. Acetyl-CoA + Glyoxylate <=> (S)-Malate. (S)-Malate + CoA <=> Acetyl-CoA + H2O + Glyoxylate (R00472, EC 2.3.3.9). Catalysed by malate synthase: 100830169.
6. (S)-Malate <=> Oxaloacetate. Reaction R00342 (100822821, 100841049, 100831548, 100832550, 100832576, 100838923, 100841882), as in step 10 of reaction sequence 7.

Reaction sequence 36
1. Phosphoenolpyruvate <=> Oxaloacetate. Orthophosphate + Oxaloacetate <=> H2O + Phosphoenolpyruvate + CO2 (R00345, EC 4.1.1.31). Catalysed by phosphoenolpyruvate carboxylase: 100821713, 100829108, 100836533, 100842943, 100843249, 100845336.
2. Oxaloacetate <=> L-Aspartate. L-Aspartate + 2-Oxoglutarate <=> Oxaloacetate + L-Glutamate (R00355, EC 2.6.1.1). Catalysed by aspartate aminotransferase, chloroplastic: 100831644; aspartate aminotransferase, cytoplasmic: 100824909; aspartate aminotransferase, mitochondrial: 100826634, 100833284.
3. L-Aspartate <=> Oxaloacetate. Reaction R00355 (100831644, 100824909, 100826634, 100833284), as in step 2 of reaction sequence 36.
4. Oxaloacetate <=> (S)-Malate. Reaction R00342 (100822821, 100841049, 100831548, 100832550, 100832576, 100838923, 100841882), as in step 10 of reaction sequence 7.
5. (S)-Malate <=> Pyruvate. (S)-Malate + NAD+ <=> Pyruvate + CO2 + NADH + H+ (R00214, EC 1.1.1.39). Catalysed by malate dehydrogenase (decarboxylating): 100838567, 100844092.
6. Pyruvate <=> L-Alanine. L-Alanine + 2-Oxoglutarate <=> Pyruvate + L-Glutamate (R00258, EC 2.6.1.2). Catalysed by alanine transaminase: 100824435, 100825019, 100825995, 100842828; glutamate--glyoxylate aminotransferase: 100844005.
7. L-Alanine <=> Pyruvate. Reaction R00258 (100824435, 100825019, 100825995, 100842828, 100844005), as in step 6 of reaction sequence 36.
8. Pyruvate <=> Phosphoenolpyruvate. ATP + Pyruvate + Orthophosphate <=> AMP + Phosphoenolpyruvate + Diphosphate (R00206, EC 2.7.9.1). Catalysed by pyruvate, orthophosphate dikinase: 100840523.

Reaction sequence 37
1. UDP <=> dUDP. Reaction R02018 (100839518, 100844446, 100832889, 100840293), as in step 7 of reaction sequence 25.
2. dUDP <=> dUTP. Reaction R02331 (NDPK2, NDPK1, NDPK3), as in step 8 of reaction sequence 25.
3. dUTP <=> dUMP. dUTP + H2O <=> dUMP + Diphosphate (R02100, EC 3.6.1.23). Catalysed by dUTP diphosphatase: 100837014.
4. dUMP <=> dTMP. dUMP + 5,10-Methylenetetrahydrofolate <=> Dihydrofolate + dTMP (R02101, EC 2.1.1.45). Catalysed by dihydrofolate reductase / thymidylate synthase: 100832991.
5. dTMP <=> dTDP. ATP + dTMP <=> ADP + dTDP (R02094, EC 2.7.4.9). Catalysed by dTMP kinase: 100846276.
6. dTDP <=> dTTP. ATP + dTDP <=> ADP + dTTP (R02093, EC 2.7.4.6). Catalysed by nucleoside-diphosphate kinase: NDPK2, NDPK1, NDPK3.

Reaction sequence 38 (genes listed for only part of it)
1. Glycine + NAD+ <=> ADP-5-ethyl-4-methylthiazole-2-carboxylate. NAD+ + Glycine + [Protein]-L-cysteine <=> ADP-5-ethyl-4-methylthiazole-2-carboxylate + Nicotinamide + [Protein]-dehydroalanine + 3 H2O (R10685, EC 2.4.2.60). Catalysed by cysteine-dependent adenosine diphosphate thiazole synthase: 100841709.
2. ADP-5-ethyl-4-methylthiazole-2-carboxylate <=> 2-(2-Carboxy-4-methylthiazol-5-yl)ethyl phosphate. Reaction R10711. No gene is listed for this step.
3. New starting compound: Aminoimidazole ribotide <=> 4-Amino-2-methyl-5-(phosphooxymethyl)pyrimidine. Aminoimidazole ribotide + S-Adenosyl-L-methionine <=> 4-Amino-2-methyl-5-(phosphooxymethyl)pyrimidine + 5'-Deoxyadenosine + L-Methionine + Formate + CO (R03472, EC 4.1.99.17). Catalysed by phosphomethylpyrimidine synthase: 100843013.
4. 4-Amino-2-methyl-5-(phosphooxymethyl)pyrimidine <=> 4-Amino-5-hydroxymethyl-2-methylpyrimidine diphosphate. ATP + 4-Amino-2-methyl-5-(phosphooxymethyl)pyrimidine <=> ADP + 4-Amino-5-hydroxymethyl-2-methylpyrimidine diphosphate (R04509, EC 2.7.4.7). Catalysed by hydroxymethylpyrimidine kinase / phosphomethylpyrimidine kinase / thiamine-phosphate diphosphorylase: 100833618.
5. 4-Amino-5-hydroxymethyl-2-methylpyrimidine diphosphate + 2-(2-Carboxy-4-methylthiazol-5-yl)ethyl phosphate <=> Thiamin monophosphate. 4-Amino-5-hydroxymethyl-2-methylpyrimidine diphosphate + 2-(2-Carboxy-4-methylthiazol-5-yl)ethyl phosphate <=> Thiamin monophosphate + Diphosphate + CO2 (R10712, EC 2.5.1.3). Catalysed by hydroxymethylpyrimidine kinase / phosphomethylpyrimidine kinase / thiamine-phosphate diphosphorylase: 100833618.
6. Thiamin monophosphate <=> Thiamine. Thiamin monophosphate + H2O <=> Thiamine + Orthophosphate (R02135, EC 3.1.3.100). Catalysed by ribosome biogenesis GTPase / thiamine phosphate phosphatase: 100831693; thiamine phosphate phosphatase / amino-HMP aminohydrolase: 100833398.
7. Thiamine <=> Thiamin diphosphate. ATP + Thiamine <=> AMP + Thiamin diphosphate (R00619, EC 2.7.6.2). Catalysed by thiamine pyrophosphokinase: 100828492, 100832136, 100840605.

Reaction sequence 39
1. IMP <=> Xanthosine 5'-phosphate. IMP + NAD+ + H2O <=> Xanthosine 5'-phosphate + NADH + H+ (R01130, EC 1.1.1.205). Catalysed by IMP dehydrogenase: 100827925.
2. Xanthosine 5'-phosphate <=> GMP. ATP + Xanthosine 5'-phosphate + Ammonia <=> AMP + Diphosphate + GMP (R01230, EC 6.3.5.2). Catalysed by GMP synthase (glutamine-hydrolysing): 100831654. Alternatively: ATP + Xanthosine 5'-phosphate + L-Glutamine + H2O <=> AMP + Diphosphate + GMP + L-Glutamate (R01231, EC 6.3.5.2). Catalysed by GMP synthase (glutamine-hydrolysing): 100831654.
3. GMP <=> GDP. ATP + GMP <=> ADP + GDP (R00332, EC 2.7.4.8). Catalysed by guanylate kinase: 100841871, 100845330, 100846064.
4. GDP <=> GTP. ATP + GDP <=> ADP + GTP (R00330, EC 2.7.4.6). Catalysed by nucleoside-diphosphate kinase: NDPK2, NDPK1, NDPK3.

Reaction sequence 40
1. UMP <=> UDP. ATP + UMP <=> ADP + UDP (R00158, EC 2.7.4.14, 2.7.4.22). Catalysed by uridylate kinase: 100834404; UMP-CMP kinase: 100829558, 100836311, 100841564.
2. UDP <=> UTP. ATP + UDP <=> ADP + UTP (R00156, EC 2.7.4.6). Catalysed by nucleoside-diphosphate kinase: NDPK2, NDPK1, NDPK3.
3. UTP <=> CTP. ATP + UTP + Ammonia <=> ADP + Orthophosphate + CTP (R00571, EC 6.3.4.2). Catalysed by CTP synthase: 100823696, 100828089, 100834103, 100836868, 100845896. Alternatively: ATP + UTP + L-Glutamine + H2O <=> ADP + Orthophosphate + CTP + L-Glutamate (R00573, EC 6.3.4.2). Catalysed by CTP synthase: 100823696, 100828089, 100834103, 100836868, 100845896.
4. CTP <=> CDP. ATP + CDP <=> ADP + CTP (R00570, EC 2.7.4.6). Catalysed by nucleoside-diphosphate kinase: NDPK2, NDPK1, NDPK3.

Reaction sequence 41
1. L-Phenylalanine <=> trans-Cinnamate. L-Phenylalanine <=> trans-Cinnamate + Ammonia (R00697, EC 4.3.1.24, 4.3.1.25). Catalysed by phenylalanine ammonia-lyase: 100829928, 100840340, 100841149, 100841454, 100843583, 100844192, 100845653; phenylalanine/tyrosine ammonia-lyase: 100839236.
2. trans-Cinnamate <=> 4-Coumarate. trans-Cinnamate + [Reduced NADPH---hemoprotein reductase] + Oxygen <=> 4-Coumarate + [Oxidized NADPH---hemoprotein reductase] + H2O (R02253, EC 1.14.14.91). Catalysed by trans-cinnamate 4-monooxygenase: 100832881, 100833073, 100839986.
3. 4-Coumarate <=> p-Coumaroyl-CoA. ATP + 4-Coumarate + CoA <=> AMP + Diphosphate + p-Coumaroyl-CoA (R01616, EC 6.2.1.12). Catalysed by 4-coumarate--CoA ligase: 100821663, 100826883, 100831384, 100833725, 100836460, 100842361, 100842528, 100842862, 100845913, 100845934, 100846491.
4. p-Coumaroyl-CoA <=> Naringenin chalcone. p-Coumaroyl-CoA + 3 Malonyl-CoA <=> Naringenin chalcone + 4 CoA + 3 CO2 (R01613, EC 2.3.1.74). Catalysed by chalcone synthase: 100829639.
5. Naringenin chalcone <=> Naringenin. Naringenin <=> Naringenin chalcone (R02446, EC 5.5.1.6). Catalysed by chalcone isomerase: 100839250, 100840048.

Reaction sequence 42
1. L-Tyrosine <=> 3-(4-Hydroxyphenyl)pyruvate. L-Tyrosine + 2-Oxoglutarate <=> 3-(4-Hydroxyphenyl)pyruvate + L-Glutamate (R00734, EC 2.6.1.1, 2.6.1.5, 2.6.1.9). Catalysed by aspartate aminotransferase, chloroplastic: 100831644; tyrosine aminotransferase: 100822209, 100825535, 100828620, 100841166; histidinol-phosphate aminotransferase: 100827679; aspartate aminotransferase, cytoplasmic: 100824909; aspartate aminotransferase, mitochondrial: 100826634, 100833284; bifunctional aspartate aminotransferase and glutamate/aspartate-prephenate aminotransferase: 100830498, 100840215.
2. 3-(4-Hydroxyphenyl)pyruvate <=> Homogentisate. 3-(4-Hydroxyphenyl)pyruvate + Oxygen <=> Homogentisate + CO2 (R02521, EC 1.13.11.27). Catalysed by 4-hydroxyphenylpyruvate dioxygenase: 100824928, 100841334.
3. Homogentisate <=> 4-Maleylacetoacetate. Homogentisate + Oxygen <=> 4-Maleylacetoacetate (R02519, EC 1.13.11.5). Catalysed by homogentisate 1,2-dioxygenase: 100823907.
4. 4-Maleylacetoacetate <=> 4-Fumarylacetoacetate (R03181, EC 5.2.1.2). Catalysed by maleylacetoacetate isomerase: 100821634, 100832817, 100833128, 100833443.
5. 4-Fumarylacetoacetate <=> Acetoacetate + Fumarate. Acetoacetate + Fumarate <=> 4-Fumarylacetoacetate + H2O (R01364, EC 3.7.1.2). Catalysed by fumarylacetoacetase: 100826040.

Reaction sequence 43
1. L-Aspartate <=> Iminoaspartate. L-Aspartate + Oxygen <=> Iminoaspartate + Hydrogen peroxide (R00481, EC 1.4.3.16). Catalysed by L-aspartate oxidase: 100840441.
2. Iminoaspartate <=> Quinolinate. Quinolinate + 2 H2O + Orthophosphate <=> Iminoaspartate + Glycerone phosphate (R04292, EC 2.5.1.72). Catalysed by quinolinate synthase: 100835587.
3. Quinolinate <=> Nicotinate D-ribonucleotide. Nicotinate D-ribonucleotide + Diphosphate + CO2 <=> Quinolinate + 5-Phospho-alpha-D-ribose 1-diphosphate (R03348, EC 2.4.2.19). Catalysed by nicotinate-nucleotide pyrophosphorylase (carboxylating): 100832195.
4. Nicotinate D-ribonucleotide <=> Deamino-NAD+. ATP + Nicotinate D-ribonucleotide <=> Diphosphate + Deamino-NAD+ (R03005, EC 2.7.7.1, 2.7.7.18). Catalysed by nicotinamide mononucleotide adenylyltransferase: 100842773.
5. Deamino-NAD+ <=> NAD+. ATP + Deamino-NAD+ + L-Glutamine + H2O <=> AMP + Diphosphate + NAD+ + L-Glutamate (R00257, EC 6.3.5.1). Catalysed by NAD+ synthase (glutamine-hydrolysing): 100825078.

Reaction sequence 44
1. L-Tyrosine <=> N-Hydroxy-L-tyrosine. L-Tyrosine + Oxygen + [Reduced NADPH---hemoprotein reductase] <=> N-Hydroxy-L-tyrosine + [Oxidized NADPH---hemoprotein reductase] + H2O (R00730, EC 1.14.14.36). Catalysed by tyrosine N-monooxygenase: 100844404, 100844710.
2. N-Hydroxy-L-tyrosine <=> N,N-Dihydroxy-L-tyrosine. N-Hydroxy-L-tyrosine + Oxygen + [Reduced NADPH---hemoprotein reductase] <=> N,N-Dihydroxy-L-tyrosine + [Oxidized NADPH---hemoprotein reductase] + H2O (R04460, EC 1.14.14.36). Catalysed by tyrosine N-monooxygenase: 100844404, 100844710.
3. N,N-Dihydroxy-L-tyrosine <=> (E)-4-Hydroxyphenylacetaldoxime. N,N-Dihydroxy-L-tyrosine <=> (E)-4-Hydroxyphenylacetaldehyde oxime + CO2 + H2O (R07190, EC 1.14.14.36). Catalysed by tyrosine N-monooxygenase: 100844404, 100844710.
4. (E)-4-Hydroxyphenylacetaldoxime <=> (S)-4-Hydroxymandelonitrile. (E)-4-Hydroxyphenylacetaldehyde oxime + [Reduced NADPH---hemoprotein reductase] + Oxygen <=> (S)-4-Hydroxymandelonitrile + [Oxidized NADPH---hemoprotein reductase] + 2 H2O (R05728, EC 1.14.14.37). Catalysed by 4-hydroxyphenylacetaldehyde oxime monooxygenase: 100827324, 100827625.
5. (S)-4-Hydroxymandelonitrile <=> Dhurrin. UDP-glucose + (S)-4-Hydroxymandelonitrile <=> UDP + Dhurrin (R04296, EC 2.4.1.85). Catalysed by cyanohydrin beta-glucosyltransferase: 100843904.

Reaction sequence 45
1. Pantothenate <=> D-4'-Phosphopantothenate. ATP + Pantothenate <=> ADP + D-4'-Phosphopantothenate (R03018, EC 2.7.1.33). Catalysed by type II pantothenate kinase: 100831219.
2. D-4'-Phosphopantothenate <=> (R)-4'-Phosphopantothenoyl-L-cysteine. ATP + D-4'-Phosphopantothenate + L-Cysteine <=> AMP + Diphosphate + (R)-4'-Phosphopantothenoyl-L-cysteine (R04230, EC 6.3.2.51). Catalysed by phosphopantothenate---cysteine ligase (ATP): 100821221, 100835250.
3. (R)-4'-Phosphopantothenoyl-L-cysteine <=> Pantetheine 4'-phosphate. (R)-4'-Phosphopantothenoyl-L-cysteine <=> Pantetheine 4'-phosphate + CO2 (R03269, EC 4.1.1.36). Catalysed by phosphopantothenoylcysteine decarboxylase: 100835817.
4. Pantetheine 4'-phosphate <=> Dephospho-CoA. ATP + Pantetheine 4'-phosphate <=> Diphosphate + Dephospho-CoA (R03035, EC 2.7.7.3). Catalysed by pantetheine-phosphate adenylyltransferase: 100835756, 100835851.
5. Dephospho-CoA <=> CoA. ATP + Dephospho-CoA <=> ADP + CoA (R00130, EC 2.7.1.24). Catalysed by dephospho-CoA kinase: 100821280, 100824701.

Reaction sequence 46
1. Pimeloyl-[acyl-carrier protein] <=> 8-Amino-7-oxononanoate. Pimeloyl-[acyl-carrier protein] + L-Alanine <=> 8-Amino-7-oxononanoate + Acyl-carrier protein + CO2 (R10124, EC 2.3.1.47). Catalysed by 8-amino-7-oxononanoate synthase: 100822141.
2. New starting compound: Pimeloyl-CoA <=> 8-Amino-7-oxononanoate. Pimeloyl-CoA + L-Alanine <=> 8-Amino-7-oxononanoate + CoA + CO2 (R03210, EC 2.3.1.47). Catalysed by 8-amino-7-oxononanoate synthase: 100822141.
3. 8-Amino-7-oxononanoate <=> 7,8-Diaminononanoate. S-Adenosyl-L-methionine + 8-Amino-7-oxononanoate <=> S-Adenosyl-4-methylthio-2-oxobutanoate + 7,8-Diaminononanoate (R03231, EC 2.6.1.62). Catalysed by bifunctional dethiobiotin synthetase / spermidine---8-amino-7-oxononanoate transaminase: 100827183.
4. 7,8-Diaminononanoate <=> Dethiobiotin. ATP + 7,8-Diaminononanoate + CO2 <=> ADP + Orthophosphate + Dethiobiotin (R03182, EC 6.3.3.3). Catalysed by bifunctional dethiobiotin synthetase / spermidine---8-amino-7-oxononanoate transaminase: 100827183.
5. Dethiobiotin <=> Biotin. Dethiobiotin + Sulfur donor + 2 S-Adenosyl-L-methionine + 2 e- + 2 H+ <=> Biotin + 2 L-Methionine + 2 5'-Deoxyadenosine (R01078, EC 2.8.1.6). Catalysed by biotin synthase: 100827697.

Reaction sequence 47
1. Palmitoyl-CoA <=> 3-Dehydrosphinganine. Palmitoyl-CoA + L-Serine <=> 3-Dehydrosphinganine + CoA + CO2 (R01281, EC 2.3.1.50). Catalysed by serine palmitoyltransferase: 100835046, 100835314, 100839037.
2. 3-Dehydrosphinganine <=> Sphinganine. Sphinganine + NADP+ <=> 3-Dehydrosphinganine + NADPH + H+ (R02978, EC 1.1.1.102). Catalysed by 3-dehydrosphinganine reductase: 100842960.
3. Sphinganine <=> Dihydroceramide. Acyl-CoA + Sphinganine <=> CoA + Dihydroceramide (R06517, EC 2.3.1.291, 2.3.1.297). Catalysed by very-long-chain ceramide synthase: 100842490, 100843071; ceramide synthase: 100822162.
4. Dihydroceramide <=> N-Acylsphingosine. Dihydroceramide + 2 Ferrocytochrome b5 + Oxygen + 2 H+ <=> N-Acylsphingosine + 2 Ferricytochrome b5 + 2 H2O (R06519, EC 1.14.19.17). Catalysed by sphingolipid 4-desaturase/C4-monooxygenase: 100834457.
5. N-Acylsphingosine <=> Sphingosine. N-Acylsphingosine + H2O <=> Fatty acid + Sphingosine (R01494, EC 3.5.1.23). Catalysed by neutral ceramidase: 100837567.

Reaction sequence 48
1. (Glc)3 (GlcNAc)2 (Man)9 (Asn)1 <=> (Glc)2 (GlcNAc)2 (Man)9 (Asn)1. H2O + G00009 <=> beta-D-Glucose + G00171 (R05979, EC 3.2.1.106). Catalysed by mannosyl-oligosaccharide glucosidase: 100822845.
2. (Glc)2 (GlcNAc)2 (Man)9 (Asn)1 <=> (Glc)1 (GlcNAc)2 (Man)9 (Asn)1. H2O + G00171 <=> D-Glucose + G00010 (R05980, EC 3.2.1.207). Catalysed by mannosyl-oligosaccharide alpha-1,3-glucosidase: 100830771.
3. (Glc)1 (GlcNAc)2 (Man)9 (Asn)1 <=> (GlcNAc)2 (Man)9 (Asn)1. H2O + G00010 <=> D-Glucose + G00011 (R05981, EC 3.2.1.207). Catalysed by mannosyl-oligosaccharide alpha-1,3-glucosidase: 100830771.
4. (GlcNAc)2 (Man)9 (Asn)1 <=> (GlcNAc)2 (Man)8 (Asn)1. H2O + G00011 <=> D-Mannose + G10694 (R06722, EC 3.2.1.209). Catalysed by endoplasmic reticulum Man9GlcNAc2 1,2-alpha-mannosidase: 100820902.
5. (GlcNAc)2 (Man)8 (Asn)1 <=> (GlcNAc)2 (Man)5 (Asn)1. G10694 + 3 H2O <=> G00012 + 3 D-Mannose (R12479, EC 3.2.1.113). Catalysed by mannosyl-oligosaccharide alpha-1,2-mannosidase: 100824763.

The pathway described above: Metabolic pathways - Brachypodium distachyon (stiff brome)
KEGG pathway bdi01100
